One subsystem of 4_gapfilling_aucome (AuReMe/MeneVal), a genome-scale metabolic model of an organism or community that the file does not name: 4 reactions and 5 genes.

reaction | equation | compartment | EC | gene rule | PMID
Enterobactin synthetase component E | ATP + 2,3-dihydroxybenzoate + H+ => (2,3-dihydroxybenzoyl)adenylate + diphosphate | cytosol | - | (c0681) or (c0673) or (c0668) or (c0682) or (c2433) | -
RXN-19446 | an aryl-carrier protein + (2,3-dihydroxybenzoyl)adenylate => AMP + H+ + a 2,3-dihydroxybenzoyl-[aryl-carrier protein] | cytosol | - | c0681 | -
Enterobactin synthetase component E | L-serine + ATP + H+ => (L-seryl)adenylate + diphosphate | cytosol | - | (c0681) or (c0673) or (c0668) or (c0682) or (c2433) | -
RXN-16905 | a holo-[L-seryl-carrier protein] + (L-seryl)adenylate => an L-seryl-[L-seryl-carrier protein] + AMP + H+ | cytosol | - | c0673 | -

Subsystem: vanchrobactin biosynthesis